SRR9274784.asm1 (Gibbons-Lab/2021_microbiome_course_data): Reactions with no subsystem
Organism: an organism or community that the file does not name
48 reactions and 29 genes.

1. Aryl alcohol dehydrogenase
   NADH + Phenylacetaldehyde <-> NAD+ + Phenylethyl alcohol  (cytosol)

2. Phosphomethylpyrimidine synthase
   5-amino-1-(5-phospho-D-ribosyl)imidazole + S-Adenosyl-L-methionine -> 4-Amino-2-methyl-5-phosphomethylpyrimidine + Carbon monoxide + 5'-Deoxyadenosine + Formate + H+ + L-Methionine  (cytosol)
   Genes: k141_164_14

3. 4-amino-5-hydroxymethyl-2-methylpyrimidine 5-phosphotransferase (ATP)
   4-Amino-2-methyl-5-phosphomethylpyrimidine + ATP -> 2-Methyl-4-amino-5-hydroxymethylpyrimidine diphosphate + ADP + H+  (cytosol)

4. Biomass reaction
   0.000223 10-Formyltetrahydrofolate + 0.513689 L-Alanine + 0.000223 S-Adenosyl-L-methionine + 0.295792 L-Arginine + 0.241055 L-Asparagine + 0.241055 L-Aspartate + 54.1248 ATP + 0.005205 Calcium + 0.005205 Chloride + 0.000576 CoA + 0.0001 Co2+ + 0.133508 CTP + 0.000709 Copper + 0.09158 L-Cysteine + 0.026166 DATP + 0.027017 DCTP + 0.027017 DGTP + 0.026166 DTTP + 0.000223 FAD + 0.006715 Fe2+ + 0.007808 Iron (Fe3+) + 0.26316 L-Glutamine + 0.26316 L-Glutamate + 0.612638 Glycine + 0.215096 GTP + 48.6015 H2O + 0.094738 L-Histidine + 0.290529 L-Isoleucine + 0.195193 Potassium + 0.450531 L-Leucine + 0.343161 L-Lysine + 0.153686 L-Methionine + 0.008675 Magnesium + 0.000223 5,10-Methylenetetrahydrofolate + 0.000691 Manganese + 0.0001 Menaquinol 8 + 0.001831 NAD+ + 0.000447 NADP+ + 0.185265 L-Phenylalanine + 0.221055 L-Proline + 0.000223 Pyridoxal 5'-phosphate + 0.000223 Riboflavin C17H20N4O6 + 0.215792 L-Serine + 0.004338 Sulfate + 0.000223 5,6,7,8-Tetrahydrofolate + 0.000223 Thiamine diphosphate + 0.253687 L-Threonine + 0.056843 L-Tryptophan + 0.137896 L-Tyrosine + 0.1 Undecaprenyl-diphospho-N-acetylmuramoyl-(N-acetylglucosamine)-L-ala-D-glu-meso-2,6-diaminopimeloyl-D-ala-D-ala + 0.144104 UTP + 0.423162 L-Valine + 0.000341 Zinc -> 53.95 ADP + 53.95 H+ + 53.9457 Phosphate + 0.773903 Diphosphate  (cytosol)

5. Phosphoribosylaminoimidazole carboxylase
   5-amino-1-(5-phospho-D-ribosyl)imidazole + ATP + CO2 + H2O -> 5-Carboxyamino-1-(5-phospho-D-ribosyl)imidazole + ADP + 2 H+ + Phosphate  (cytosol)
   Genes: k141_853_150

6. Phosphoribosylaminoimidazole carboxymutase
   5-Carboxyamino-1-(5-phospho-D-ribosyl)imidazole -> 5-amino-1-(5-phospho-D-ribosyl)imidazole-4-carboxylate  (cytosol)
   Genes: k141_853_151

7. Alcohol dehydrogenase  forward rxn  ethanol   acetaldehyde
   Ethanol + Pyrroloquinoline-quinone -> Acetaldehyde + Reduced pyrroloquinoline-quinone  (periplasm)

8. Anthranilate synthase (NH3)
   Chorismate + Ammonia -> Anthranilate + H2O + Pyruvate  (cytosol)
   Genes: k141_492_68 and k141_515_34

9. Pyruvate acetaldehydetransferase (decarboxylating)
   2 H+ + Pyruvate + Thiamine diphosphate -> 2-(alpha-Hydroxyethyl)thiamine diphosphate + CO2  (cytosol)
   Genes: k141_303_156 and k141_303_157

10. 2-aceto-2-hydroxybutanoate synthase
   2-(alpha-Hydroxyethyl)thiamine diphosphate + 2-Oxobutanoate -> (S)-2-Aceto-2-hydroxybutanoate + H+ + Thiamine diphosphate  (cytosol)
   Genes: k141_303_156 and k141_303_157

11. PDC
   2-(alpha-Hydroxyethyl)thiamine diphosphate <-> Acetaldehyde + Thiamine diphosphate  (cytosol)

12. Acetolactate synthase
   2-(alpha-Hydroxyethyl)thiamine diphosphate + Pyruvate -> (S)-2-Acetolactate + H+ + Thiamine diphosphate  (cytosol)
   Genes: k141_303_156 and k141_303_157

13. L-asparaginase
   L-Asparagine + H2O -> L-Aspartate + H+ + Ammonia  (cytosol)
   Genes: k141_853_163

14. L-aspartate oxidase (deaminating; oxaloacetate)
   L-Aspartate + H2O + O2 -> Hydrogen peroxide + H+ + Ammonia + Oxaloacetate  (cytosol)
   Genes: k141_358_73

15. Creatinine amidohydrolase, EC 3.5.2.10
   Creatinine + H2O -> Creatine cytosol  (cytosol)
   Genes: k141_458_22

16. CTP synthase (NH3)
   ATP + Ammonia + UTP -> ADP + CTP + H+ + Phosphate  (cytosol)
   Genes: k141_462_98

17. Cysteine lyase (nadph)
   L-Cysteine + H+ + NADPH -> L-Alanine + Hydrogen sulfide + NADP+  (cytosol)
   Genes: k141_304_22

18. FGFT
   N2-Formyl-N1-(5-phospho-D-ribosyl)glycinamide + 2 H+ + 5,6,7,8-Tetrahydrofolate -> N1-(5-Phospho-D-ribosyl)glycinamide + H2O + 5,10-Methenyltetrahydrofolate  (cytosol)
   Genes: k141_853_125

19. Flavodoxin reductase (NADPH), EC 1.19.1.1
   Flavodoxin (oxidized) - obsolete + H+ + NADPH -> Flavodoxin (reduced) - obsolete + NADP+  (cytosol)

20. Fumarate reductase NADH
   Fumarate + H+ + NADH -> NAD+ + Succinate  (cytosol)
   Genes: k141_604_3

21. Aldose 1 epimerase
   D-Galactose <-> Alpha D galactose  (cytosol)

22. Galactokinase
   Alpha D galactose + ATP -> ADP + Alpha-D-Galactose 1-phosphate + H+  (cytosol)
   Genes: k141_699_19

23. Glutamine synthetase
   ATP + L-Glutamate + Ammonia -> ADP + L-Glutamine + Phosphate  (cytosol)
   Genes: k141_853_101

24. Glutamyl tRNA synthetase
   ATP + L-Glutamate + TRNA (Glu) -> AMP + L-Glutamyl-tRNA(Glu) + Diphosphate  (cytosol)
   Genes: k141_867_65

25. Glycine oxidase
   Glycine + H2O + O2 -> Glyoxylate + Hydrogen peroxide + H+ + Ammonia  (cytosol)
   Genes: k141_853_80

26. Glutaredoxin reductase, EC 1.8.4.2
   Glutaredoxin (oxidized) + 2 Reduced glutathione -> Glutaredoxin (reduced) + Oxidized glutathione  (cytosol)

27. Carboxylic acid dissociation
   H+ + Bicarbonate <-> Carbonic acid  (cytosol)
   Genes: none (spontaneous)

28. Histidinol dehydrogenase
   L-Histidinol + NAD+ -> 2 H+ + L-Histidinal + NADH  (cytosol)
   Genes: k141_107_4

29. Histidinal dehydrogenase
   H2O + L-Histidinal + NAD+ -> H+ + L-Histidine + NADH  (cytosol)
   Genes: k141_107_4

30. Hydroxymethylbilane synthase
   H2O + 4 Porphobilinogen -> 4 H+ + Hydroxymethylbilane + 4 Ammonia  (cytosol)

31. 2C-methyl-D-erythritol 2,4 cyclodiphosphate dehydratase (FRDX)
   2-C-methyl-D-erythritol 2,4-cyclodiphosphate + 2 Reduced ferredoxin + H+ -> 2 Oxidized ferredoxin + 1-hydroxy-2-methyl-2-(E)-butenyl 4-diphosphate + H2O  (cytosol)
   Genes: k141_164_30

32. NADH peroxidase, EC 1.11.1.1
   Hydrogen peroxide + H+ + NADH -> 2 H2O + NAD+  (cytosol)
   Genes: k141_174_27 or k141_492_49 or (k141_492_49 and k141_492_50)

33. NADH oxidase, EC 1.6.3.1, 1.6.3.3
   H+ + NADH + O2 -> Hydrogen peroxide + NAD+  (cytosol)
   Genes: k141_174_27

34. Prenyl transferase
   Farnesyl diphosphate + 4 Isopentenyl diphosphate -> All-trans-Heptaprenyl diphosphate + 4 Diphosphate  (cytosol)
   Genes: k141_530_27

35. L-threonine deaminase
   L-Threonine -> 2-Oxobutanoate + H+ + Ammonia  (cytosol)
   Genes: k141_529_15

36. Tryptophan synthase
   C'-(3-Indolyl)-glycerol 3-phosphate -> Glyceraldehyde 3-phosphate + Indole  (cytosol)
   Genes: k141_853_201 and k141_853_202

37. Tryptophan synthase
   Indole + L-Serine <-> H2O + L-Tryptophan  (cytosol)
   Genes: k141_853_201 and k141_853_202

38. Aromatic amino acid aminotransferase phenylalanine
   Indolepyruvate + L-Phenylalanine <-> Phenylpyruvate + L-Tryptophan  (cytosol)
   Genes: k141_492_28

39. Aromatic amino acid aminotransferase phenylalanine
   4-Methyl-2-oxopentanoate + L-Phenylalanine <-> L-Leucine + Phenylpyruvate  (cytosol)
   Genes: k141_492_28

40. Aromatic amino acid aminotransferase tryptophan
   4-Methyl-2-oxopentanoate + L-Tryptophan <-> Indolepyruvate + L-Leucine  (cytosol)
   Genes: k141_492_28

41. Aromatic amino acid aminotransferase tryptophan
   (S)-3-Methyl-2-oxopentanoate + L-Tryptophan <-> L-Isoleucine + Indolepyruvate  (cytosol)
   Genes: k141_492_28

42. Aromatic amino acid aminotransferase phenylalanine
   (S)-3-Methyl-2-oxopentanoate + L-Phenylalanine <-> L-Isoleucine + Phenylpyruvate  (cytosol)
   Genes: k141_492_28

43. Aromatic amino acid aminotransferase tyrosine
   (S)-3-Methyl-2-oxopentanoate + L-Tyrosine <-> 3-(4-Hydroxyphenyl)pyruvate + L-Isoleucine  (cytosol)
   Genes: k141_492_28

44. Aromatic amino acid aminotransferase tyrosine
   4-Methyl-2-oxopentanoate + L-Tyrosine <-> 3-(4-Hydroxyphenyl)pyruvate + L-Leucine  (cytosol)
   Genes: k141_492_28

45. Aromatic amino acid aminotransferase tyrosine
   Phenylpyruvate + L-Tyrosine <-> 3-(4-Hydroxyphenyl)pyruvate + L-Phenylalanine  (cytosol)
   Genes: k141_492_28

46. Aromatic amino acid aminotransferase tyrosine
   Indolepyruvate + L-Tyrosine <-> 3-(4-Hydroxyphenyl)pyruvate + L-Tryptophan  (cytosol)
   Genes: k141_492_28

47. L-phenylalanine oxidoreductase (decarboxylating)
   O2 + L-Phenylalanine -> CO2 + H2O + 2 Phenylacetamide  (cytosol)

48. Amidase
   H2O + 2 Phenylacetamide -> H+ + Ammonia + Phenylacetic acid  (cytosol)
   Genes: k141_303_57

Genes: k141_303_156, k141_303_157, k141_164_14, k141_853_150, k141_853_151, k141_303_57, k141_492_68, k141_515_34, k141_853_163, k141_358_73, k141_458_22, k141_462_98, k141_304_22, k141_853_125, k141_604_3, k141_699_19, k141_853_101, k141_867_65, k141_853_80, k141_107_4, k141_164_30, k141_174_27, k141_492_49, k141_492_50, k141_530_27, k141_529_15, k141_853_201, k141_853_202, k141_492_28